One subsystem of ecoli_k12_genome (kshitijtandon/fisabio-gapseq-workshop), a genome-scale metabolic model of an organism or community that the file does not name: 6 reactions and 6 genes.

1. fumarate reductase, EC 1.3.5.1
   Fumarate + Menaquinol 8 -> Succinate + Menaquinone 8  (cytosol)
   Genes: (NP_415251.1 or NP_415252.1 or NP_418578.1) and NP_418575.1 and NP_418576.1

2. fumarate reductase complex (i.e. FRD, involved in anaerobic respiration, repressed in aerobic respiration), EC 1.3.5.1
   Succinate + Ubiquinone-8 -> Fumarate + Ubiquinol-8  (cytosol)
   Genes: (NP_415251.1 or NP_415252.1 or NP_417069.1 or NP_418578.1) and NP_418575.1 and NP_418576.1

3. fumarate reductase, EC 1.3.5.1
   Fumarate + 2-Demethylmenaquinol 8 -> Succinate + 2-Demethylmenaquinone 8  (cytosol)
   Genes: (NP_415251.1 or NP_415252.1 or NP_418578.1) and NP_418575.1 and NP_418576.1

4. Succinic dehydrogenase, EC 1.3.5.1
   Succinate + Ubiquinone-6 -> Fumarate + Ubiquinol-6  (cytosol)
   Genes: (NP_415251.1 or NP_415252.1 or NP_417069.1 or NP_418578.1) and NP_418575.1 and NP_418576.1

5. succinate dehydrogenase (menaquinol 7:0 proton), EC 1.3.5.1
   Fumarate [cytosol] + mql7 [extracellular space] <-> Succinate [cytosol] + Menaquinone 7 [extracellular space]
   Genes: (NP_415251.1 or NP_415252.1 or NP_418578.1) and NP_418575.1 and NP_418576.1

6. succinate dehydrogenase (methylmenaquinol 7: 0proton), EC 1.3.5.1
   Fumarate [cytosol] + methymenaquinol 7 [extracellular space] -> Succinate [cytosol] + methylmenaquinone 7 [extracellular space]
   Genes: (NP_415251.1 or NP_415252.1 or NP_418578.1) and NP_418575.1 and NP_418576.1

Subsystem: succinate to cytochrome bo oxidase electron transfer